Cardiolipin Biosynthesis CL(15:0/i-15:0/16:0/i-19:0) (PW306535)

Organism: Mus musculus
Category: Metabolic
Propagated by homology from PW224564

Description
Cardiolipin (CL) is an important component of the inner mitochondrial membrane where it constitutes about 20% of the total lipid composition. It is essential for the optimal function of numerous enzymes that are involved in mitochondrial energy metabolism (Wikipedia). Cardiolipin biosynthesis occurs mainly in the mitochondria, but there also exists an alternative synthesis route for CDP-diacylglycerol that takes place in the endoplasmic reticulum. This second route may supplement this pathway. All membrane-localized enzymes are coloured dark green in the image. First, dihydroxyacetone phosphate (or glycerone phosphate) from glycolysis is used by the cytosolic enzyme glycerol-3-phosphate dehydrogenase [NAD(+)] to synthesize sn-glycerol 3-phosphate. Second, the mitochondrial outer membrane enzyme glycerol-3-phosphate acyltransferase esterifies an acyl-group to the sn-1 position of sn-glycerol 3-phosphate to form 1-acyl-sn-glycerol 3-phosphate (lysophosphatidic acid or LPA). Third, the enzyme 1-acyl-sn-glycerol-3-phosphate acyltransferase converts LPA into phosphatidic acid (PA or 1,2-diacyl-sn-glycerol 3-phosphate) by esterifying an acyl-group to the sn-2 position of the glycerol backbone. PA is then transferred to the inner mitochondrial membrane to continue cardiolipin synthesis. Fourth, magnesium-dependent phosphatidate cytidylyltransferase catalyzes the conversion of PA into CDP-diacylglycerol. Fifth, CDP-diacylglycerol--glycerol-3-phosphate 3-phosphatidyltransferase synthesizes phosphatidylglycerophosphate (PGP). Sixth, phosphatidylglycerophosphatase and protein-tyrosine phosphatase dephosphorylates PGP to form phosphatidylglycerol (PG). Last, cardiolipin synthase catalyzes the synthesis of cardiolipin by transferring a phosphatidyl group from a second CDP-diacylglycerol to PG. It requires a divalent metal cation cofactor.

Proteins
Glycerol-3-phosphate dehydrogenase [NAD(+)], cytoplasmic (Gpd1, P13707); Glycerol-3-phosphate dehydrogenase [NAD(+)], cytoplasmic (Gpd1, Q5DTS5); 1-Acyl-sn-glycerol-3-phosphate acyltransferase epsilon (Agpat5, Q9D1E8); 1-acyl-sn-glycerol-3-phosphate acyltransferase epsilon (Agpat5, Q8CGN6); Phosphatidate cytidylyltransferase 2 (Cds2, Q99L43); Phosphatidate cytidylyltransferase 2 (Cds2, Q6NSU1); CDP-diacylglycerol--glycerol-3-phosphate 3-phosphatidyltransferase, mitochondrial (Pgs1, Q8BHF7); CDP-diacylglycerol--glycerol-3-phosphate 3-phosphatidyltransferase, mitochondrial (Pgs1, Q8R4R7); Phosphatidylglycerophosphatase and protein-tyrosine phosphatase 1 (Ptpmt1, Q66GT5); Phosphatidylglycerophosphatase and protein-tyrosine phosphatase 1 (Ptpmt1, Q9D622); Glycerol-3-phosphate acyltransferase; Cardiolipin synthase

Genes in the diagram
Gpam, Crls1

Metabolites
CDP-DG(15:0/15:0); Coenzyme A; Cytidine monophosphate; Cytidine triphosphate; Dihydroxyacetone phosphate; Glycerol 3-phosphate; Hydrogen Ion; LysoPA(15:0/0:0); NAD; NADH; Oleoyl-CoA; PA(15:0/15:0); PG(16:0/16:0); PGP(15:0/15:0); Phosphate; Pyrophosphate; Tetradecanoyl-CoA ; Water

Reactions among these elements
1. Dihydroxyacetone phosphate + NADH => Glycerol 3-phosphate + NAD; catalysed by Glycerol-3-phosphate dehydrogenase [NAD(+)], cytoplasmic (Gpd1)
2. CDP-DG(15:0/15:0) + Glycerol 3-phosphate => PGP(15:0/15:0) + Cytidine monophosphate; catalysed by CDP-diacylglycerol--glycerol-3-phosphate 3-phosphatidyltransferase, mitochondrial